Pathway: Sulfur cycle - Edwardsiella tarda
KEGG pathway etd01320
Organism: Edwardsiella tarda (Prokaryotes > Bacteria > Enterobacteria > Edwardsiella)
The steps and any description are KEGG's general ones. This genome's genes are matched to them by orthology.
Class: Pathway map

Sulfur is one of the six most common chemical elements CHNOPS that constitute living organisms. This map shows a biogeochemical cycle of sulfur compounds and how different microorganisms are responsible for chemical transformations under different environments including atmospheric, hydrospheric and lithospheric environments. Details of chemical reactions and responsible enzymes are shown in map00920 for Sulfur metabolism. Here chemical transformations are represented by KEGG modules, including sulfur reduction from elemental sulfur to hydrogen sulfide by sulfur-reducing bacteria and archaea, sulfide oxidation from hydrogen sulfide to elemental sulfur by sulfur-oxidizing phototrophs, sulfur oxidataion from thiosulfate to sulfate by sulfur-oxidizing chemotrophs, dissimilatory sulfate reduction by sulfate-reducing bacteria and archaea, and assimilatory sulfate reduction by both prokaryotes and eukaryotes excluding animals.

## Reactions
  Hydrogen sulfide => L-Cysteine. O-Acetyl-L-serine + Hydrogen sulfide <=> L-Cysteine + Acetate (R00897, EC 2.5.1.47). Catalysed by cysteine synthase: ETAF_1059.
  Links Tetrathionate and Thiosulfate. Tetrathionate + 2 e- <=> 2 Thiosulfate (R10150). Catalysed by tetrathionate reductase subunit A: ETAF_1490; tetrathionate reductase subunit B: ETAF_1488; tetrathionate reductase subunit C: ETAF_1489.

## Modules complete in this genome
  Cysteine biosynthesis, serine => cysteine (M00021)
